Pathway: Lipoic acid metabolism - Picosynechococcus sp. PCC 7003
KEGG pathway syl00785
Organism: Picosynechococcus sp. PCC 7003 (Prokaryotes > Bacteria > Cyanobacteriota > Picosynechococcus)
Derived from the reference map by orthology, which does not show that the pathway is active here.
Class: Metabolism > Metabolism of cofactors and vitamins

Pyruvate oxidation, pyruvate => acetyl-CoA (module M00307, complete in this genome):
1) Pyruvate + Thiamin diphosphate => 2-(alpha-Hydroxyethyl)thiamine diphosphate. Pyruvate + Thiamin diphosphate <=> 2-(alpha-Hydroxyethyl)thiamine diphosphate + CO2 (R00014, EC 1.2.4.1). Catalysed by pyruvate dehydrogenase E1 component subunit alpha: AWQ21_01845; pyruvate dehydrogenase E1 component subunit beta: AWQ21_04150.
2) 2-(alpha-Hydroxyethyl)thiamine diphosphate + Enzyme N6-(lipoyl)lysine <=> [Dihydrolipoyllysine-residue acetyltransferase] S-acetyldihydrolipoyllysine + Thiamin diphosphate (R03270, EC 1.2.4.1). Catalysed by pyruvate dehydrogenase E1 component subunit alpha: AWQ21_01845; pyruvate dehydrogenase E1 component subunit beta: AWQ21_04150.
3) [Dihydrolipoyllysine-residue acetyltransferase] S-acetyldihydrolipoyllysine => Acetyl-CoA + Enzyme N6-(dihydrolipoyl)lysine. Acetyl-CoA + Enzyme N6-(dihydrolipoyl)lysine <=> CoA + [Dihydrolipoyllysine-residue acetyltransferase] S-acetyldihydrolipoyllysine (R02569, EC 2.3.1.12). Catalysed by pyruvate dehydrogenase E2 component (dihydrolipoyllysine-residue acetyltransferase): AWQ21_00555.
* Alternative to steps 1-3: Pyruvate => Acetyl-CoA. Pyruvate + CoA + NAD+ <=> Acetyl-CoA + CO2 + NADH + H+ (R00209, EC 1.2.1.104). Catalysed by pyruvate dehydrogenase E1 component subunit alpha: AWQ21_01845; pyruvate dehydrogenase E1 component subunit beta: AWQ21_04150; dihydrolipoyl dehydrogenase: AWQ21_05505; pyruvate dehydrogenase E2 component (dihydrolipoyllysine-residue acetyltransferase): AWQ21_00555. Alternatively: 2 Reduced ferredoxin + Acetyl-CoA + CO2 + 2 H+ <=> 2 Oxidized ferredoxin + Pyruvate + CoA (R01196, EC 1.2.7.1). Catalysed by pyruvate-ferredoxin/flavodoxin oxidoreductase: AWQ21_07335. Alternatively: Pyruvate + CoA + Oxidized flavodoxin <=> Acetyl-CoA + CO2 + Reduced flavodoxin (R10866, EC 1.2.8.1). Catalysed by pyruvate-ferredoxin/flavodoxin oxidoreductase: AWQ21_07335.
4) Enzyme N6-(dihydrolipoyl)lysine <=> Enzyme N6-(lipoyl)lysine. Enzyme N6-(dihydrolipoyl)lysine + NAD+ <=> Enzyme N6-(lipoyl)lysine + NADH + H+ (R07618, EC 1.8.1.4). Catalysed by dihydrolipoyl dehydrogenase: AWQ21_05505.

Lipoic acid biosynthesis, plants and bacteria, octanoyl-ACP => dihydrolipoyl-E2/H (module M00881, complete in this genome):
1) Octanoyl-[acp] => [Lipoyl-carrier protein E2]-N6-octanoyl-L-lysine. Octanoyl-[acp] + Lipoyl-carrier protein E2 <=> [Lipoyl-carrier protein E2]-N6-octanoyl-L-lysine + Acyl-carrier protein (R12427, EC 2.3.1.181). Catalysed by lipoyl(octanoyl) transferase: AWQ21_01315.
2) [Lipoyl-carrier protein E2]-N6-octanoyl-L-lysine => Enzyme N6-(dihydrolipoyl)lysine. [Lipoyl-carrier protein E2]-N6-octanoyl-L-lysine + [Fe-S] cluster scaffold protein carrying a [4Fe-4S]2+ cluster + 2 S-Adenosyl-L-methionine + 2 Reduced [2Fe-2S] ferredoxin + 8 H+ <=> Enzyme N6-(dihydrolipoyl)lysine + [Fe-S] cluster scaffold protein + 2 Hydrogen sulfide + 4 Fe2+ + 2 L-Methionine + 2 5'-Deoxyadenosine + 2 Oxidized [2Fe-2S] ferredoxin (R12423, EC 2.8.1.8). Catalysed by lipoyl synthase: AWQ21_03940, AWQ21_08365.
3) From the substrate of step 1: Octanoyl-[acp] => [Glycine cleavage system H]-N6-octanoyl-L-lysine. Octanoyl-[acp] + Glycine cleavage system H <=> [Glycine cleavage system H]-N6-octanoyl-L-lysine + Acyl-carrier protein (R12428, EC 2.3.1.181). Catalysed by lipoyl(octanoyl) transferase: AWQ21_01315.
4) [Glycine cleavage system H]-N6-octanoyl-L-lysine => Dihydrolipoylprotein. [Glycine cleavage system H]-N6-octanoyl-L-lysine + [Fe-S] cluster scaffold protein carrying a [4Fe-4S]2+ cluster + 2 S-Adenosyl-L-methionine + 2 Reduced [2Fe-2S] ferredoxin + 8 H+ <=> Dihydrolipoylprotein + [Fe-S] cluster scaffold protein + 2 Hydrogen sulfide + 4 Fe2+ + 2 L-Methionine + 2 5'-Deoxyadenosine + 2 Oxidized [2Fe-2S] ferredoxin (R12424, EC 2.8.1.8). Catalysed by lipoyl synthase: AWQ21_03940, AWQ21_08365.

Glycine cleavage system (module M00621, complete in this genome):
1) Glycine + Lipoylprotein <=> [Protein]-S8-aminomethyldihydrolipoyllysine + CO2 (R03425, EC 1.4.4.2). Catalysed by glycine cleavage system P protein (glycine dehydrogenase): AWQ21_10525.
2) [Protein]-S8-aminomethyldihydrolipoyllysine + Tetrahydrofolate <=> Dihydrolipoylprotein + 5,10-Methylenetetrahydrofolate + Ammonia (R04125, EC 2.1.2.10). Catalysed by glycine cleavage system T protein (aminomethyltransferase): AWQ21_07670.
3) Dihydrolipoylprotein <=> Lipoylprotein. Dihydrolipoylprotein + NAD+ <=> Lipoylprotein + NADH + H+ (R03815, EC 1.8.1.4). Catalysed by dihydrolipoyl dehydrogenase: AWQ21_05505.
4) From the substrate of step 2: Glycine + Tetrahydrofolate => Ammonia + 5,10-Methylenetetrahydrofolate. Glycine + Tetrahydrofolate + NAD+ <=> 5,10-Methylenetetrahydrofolate + Ammonia + CO2 + NADH + H+ (R01221, EC 1.4.1.27). Catalysed by glycine cleavage system P protein (glycine dehydrogenase): AWQ21_10525; dihydrolipoyl dehydrogenase: AWQ21_05505; glycine cleavage system T protein (aminomethyltransferase): AWQ21_07670; glycine cleavage system H protein: AWQ21_01835.

Further reactions:
* (R)-Lipoate => Lipoyl-AMP. ATP + (R)-Lipoate <=> Diphosphate + Lipoyl-AMP (R07770, EC 6.3.1.20). Catalysed by lipoate---protein ligase: AWQ21_09880.
* Octanoic acid => [Lipoyl-carrier protein E2]-N6-octanoyl-L-lysine. ATP + Octanoic acid + Lipoyl-carrier protein E2 <=> [Lipoyl-carrier protein E2]-N6-octanoyl-L-lysine + AMP + Diphosphate (R12429, EC 6.3.1.20). Catalysed by lipoate---protein ligase: AWQ21_09880.
* (R)-Lipoate => Lipoylprotein. ATP + (R)-Lipoate + Glycine cleavage system H <=> Lipoylprotein + AMP + Diphosphate (R12433, EC 6.3.1.20). Catalysed by lipoate---protein ligase: AWQ21_09880.
* Dihydrolipoate => Dihydrolipoyl-AMP. ATP + Dihydrolipoate <=> Dihydrolipoyl-AMP + Diphosphate (R12434). Catalysed by lipoate---protein ligase: AWQ21_09880.
* (R)-Lipoate => Enzyme N6-(lipoyl)lysine. ATP + (R)-Lipoate + Lipoyl-carrier protein E2 <=> Enzyme N6-(lipoyl)lysine + AMP + Diphosphate (R12449, EC 6.3.1.20). Catalysed by lipoate---protein ligase: AWQ21_09880.

Modules complete in this genome:
* Glycine cleavage system (M00621)
* Pyruvate oxidation, pyruvate => acetyl-CoA (M00307)
* Lipoic acid biosynthesis, plants and bacteria, octanoyl-ACP => dihydrolipoyl-E2/H (M00881)
